galactolipid synthesis, eukaryotic pathway in an organism or community that the file does not name
Subsystem of Model Exported from COBRA Toolbox (emilpaulitz/PCM), a genome-scale metabolic model of an organism or community that the file does not name. It holds 9 reactions and 3 genes.

1. monogalactosyldiacylglycerol synthase (MGDGS_h4), EC 2.4.1.46
   UDP-alpha-D-galactose [chloroplast] + [GL0201] DG(18:2(9Z,12Z)/18:2(9Z,12Z)) [chloroplastMembrane] => Uridine diphosphate [chloroplast] + H+, proton [chloroplast] + [GL0501] MGDG(18:2(9Z,12Z)/18:2(9Z,12Z)) [chloroplastMembrane]
   Evidence: PMID 11553816
   KEGG R02691; MetaNetX MNXR147755

2. omega-6 fatty acid desaturase, chloroplastic (FAD6_h12), EC 1.14.19.23
   O2, oxygen [chloroplast] + 2 H+, proton [chloroplast] + 2 Reduced ferredoxin [chloroplast] + [GL0501] MGDG(18:1(9Z)/18:2(9Z,12Z)) [chloroplastMembrane] => 2 H2O, water [chloroplast] + 2 Oxidized ferredoxin [chloroplast] + [GL0501] MGDG(18:2(9Z,12Z)/18:2(9Z,12Z)) [chloroplastMembrane]
   Genes: ATAre_2_4G37760

3. sn-2 acyl-lipid omega-3 desaturase, chloroplastic (FAD7_8_h12), EC 1.14.19.35
   O2, oxygen [chloroplast] + 2 H+, proton [chloroplast] + 2 Reduced ferredoxin [chloroplast] + [GL0501] MGDG(18:2(9Z,12Z)/18:2(9Z,12Z)) [chloroplastMembrane] => 2 H2O, water [chloroplast] + 2 Oxidized ferredoxin [chloroplast] + [GL0501] MGDG(18:2(9Z,12Z)_18:3(9Z,12Z,15Z)) [chloroplastMembrane]
   Genes: ATAre_2_3G19980 or ATAre_2_5G14340
   Evidence: PMID 15545277

4. sn-2 acyl-lipid omega-3 desaturase, chloroplastic (FAD7_8_h13), EC 1.14.19.35
   O2, oxygen [chloroplast] + 2 H+, proton [chloroplast] + 2 Reduced ferredoxin [chloroplast] + [GL0501] MGDG(18:2(9Z,12Z)_18:3(9Z,12Z,15Z)) [chloroplastMembrane] => 2 H2O, water [chloroplast] + 2 Oxidized ferredoxin [chloroplast] + [GL0501] MGDG(18:3(9Z,12Z,15Z)/18:3(9Z,12Z,15Z)) [chloroplastMembrane]
   Genes: ATAre_2_3G19980 or ATAre_2_5G14340
   Evidence: PMID 15545277

5. sn-2 acyl-lipid omega-3 desaturase, chloroplastic (FAD7_8_h11), EC 1.14.19.35
   O2, oxygen [chloroplast] + 2 H+, proton [chloroplast] + 2 Reduced ferredoxin [chloroplast] + [GL0501] MGDG(16:0/18:2(9Z,12Z)), eukaryotic [chloroplastMembrane] => 2 H2O, water [chloroplast] + 2 Oxidized ferredoxin [chloroplast] + [GL0501] MGDG(16:0/18:3(9Z,12Z,15Z)), eukaryotic [chloroplastMembrane]
   Genes: ATAre_2_3G19980 or ATAre_2_5G14340
   Evidence: PMID 15545277

6. omega-6 fatty acid desaturase, chloroplastic (FAD6_h13), EC 1.14.19.23
   O2, oxygen [chloroplast] + 2 H+, proton [chloroplast] + 2 Reduced ferredoxin [chloroplast] + [GL0501] DGDG(18:1(9Z)_18:2(9Z,12Z)) [chloroplastMembrane] => 2 H2O, water [chloroplast] + 2 Oxidized ferredoxin [chloroplast] + [GL0501] DGDG(18:2(9Z,12Z)/18:2(9Z,12Z)) [chloroplastMembrane]
   Genes: ATAre_2_4G37760

7. sn-2 acyl-lipid omega-3 desaturase, chloroplastic (FAD7_8_h15), EC 1.14.19.35
   O2, oxygen [chloroplast] + 2 H+, proton [chloroplast] + 2 Reduced ferredoxin [chloroplast] + [GL0501] DGDG(18:2(9Z,12Z)/18:2(9Z,12Z)) [chloroplastMembrane] => 2 H2O, water [chloroplast] + 2 Oxidized ferredoxin [chloroplast] + [GL0501] DGDG(18:2(9Z,12Z)_18:3(9Z,12Z,15Z)) [chloroplastMembrane]
   Genes: ATAre_2_3G19980 or ATAre_2_5G14340
   Evidence: PMID 15545277

8. sn-2 acyl-lipid omega-3 desaturase, chloroplastic (FAD7_8_h16), EC 1.14.19.35
   O2, oxygen [chloroplast] + 2 H+, proton [chloroplast] + 2 Reduced ferredoxin [chloroplast] + [GL0501] DGDG(18:2(9Z,12Z)_18:3(9Z,12Z,15Z)) [chloroplastMembrane] => 2 H2O, water [chloroplast] + 2 Oxidized ferredoxin [chloroplast] + [GL0501] DGDG(18:3(9Z,12Z,15Z)/18:3(9Z,12Z,15Z)) [chloroplastMembrane]
   Genes: ATAre_2_3G19980 or ATAre_2_5G14340
   Evidence: PMID 15545277

9. sn-2 acyl-lipid omega-3 desaturase, chloroplastic (FAD7_8_h14), EC 1.14.19.35
   O2, oxygen [chloroplast] + 2 H+, proton [chloroplast] + 2 Reduced ferredoxin [chloroplast] + [GL0501] DGDG(16:0/18:2(9Z,12Z)), eukaryotic [chloroplastMembrane] => 2 H2O, water [chloroplast] + 2 Oxidized ferredoxin [chloroplast] + [GL0501] DGDG(16:0/18:3(9Z,12Z,15Z)), eukaryotic [chloroplastMembrane]
   Genes: ATAre_2_3G19980 or ATAre_2_5G14340
   Evidence: PMID 15545277

Genes: ATAre_2_4G37760, ATAre_2_3G19980, ATAre_2_5G14340